Propanoate metabolism in Nitrospira moscoviensis
Subsystem of KBase model GCF_001273775.1, a genome-scale metabolic model of Nitrospira moscoviensis. It holds 7 reactions and 5 genes.
The model file names no subsystems; reactions are grouped by the subsystem or pathway that their identifiers have in BiGG, VMH, KEGG or MetaCyc, so a group may be only a fragment of its pathway.

reaction | equation | compartment | EC | gene rule | PMID
rxn00289_c0: (2S,3R)-3-hydroxybutane-1,2,3-tricarboxylate pyruvate-lyase (succinate-forming) | Methylisocitrate <-> Pyruvate + Succinate | cytosol | 4.1.3.30 | NITMOv2_RS00220 | -
rxn00986_c0: ATP:propanoate adenylyltransferase | PPi + Propionyladenylate -> ATP + Propionate | cytosol | 6.2.1.1, 6.2.1.17 | NITMOv2_RS14580 | -
rxn00669_c0: Propanoate:CoA ligase (ADP-forming) | ATP + CoA + Propionate <-> ADP + Phosphate + Propionyl-CoA | cytosol | 6.2.1.13 | NITMOv2_RS14580 | -
rxn00679_c0: propanoyl-CoA:oxaloacetate C-propanoyltransferase (thioester-hydrolysing, 1-carboxyethyl-forming) | H2O + Oxaloacetate + Propionyl-CoA -> CoA + H+ + 2-Methylcitrate | cytosol | 2.3.3.5, 4.1.3.31 | NITMOv2_RS00215 | -
rxn03060_c0: 2-Hydroxybutane-1,2,3-tricarboxylate hydro-lyase | 2-Methylcitrate <-> H2O + cis-2-Methylaconitate | cytosol | 4.2.1.79 | NITMOv2_RS00225 | -
rxn00985_c0: ATP:propanoate phosphotransferase | ATP + Propionate <-> ADP + Propionyl phosphate | cytosol | 2.7.2.1, 2.7.2.15 | NITMOv2_RS11730 | -
rxn00675_c0: Propionyladenylate:CoA propionyltransferase | CoA + Propionyladenylate -> AMP + H+ + Propionyl-CoA | cytosol | 6.2.1.1, 6.2.1.17 | NITMOv2_RS14580 | -